Xenobiotics metabolism in Homo sapiens
Subsystem of blankName (saracardoso/Metabolic_Models), a genome-scale metabolic model of Homo sapiens. It holds 122 reactions and 98 genes.

- benzo[a]pyrene + H+ + NADPH + O2 => benzo[a]pyrene-9,10-oxide + H2O + NADP+ in the cytosol. MAR06992 (EC 1.14.14.1), encoded by CYP3A43 or CYP3A5 or CYP2C18 or CYP1B1 or CYP2C9 or CYP2C8 or CYP1A1 or CYP3A4 or CYP3A7 or CYP2C19 or CYP3A7-CYP3A51P. KEGG R07079; MetaNetX MNXR110787.
- benzo[a]pyrene-9,10-oxide => 9-hydroxybenzo[a]pyrene in the cytosol. MAR06997, no gene assigned. KEGG R07086; MetaNetX MNXR110794.
- 9-hydroxybenzo[a]pyrene + H+ + NADPH + O2 => 9-hydroxybenzo[a]pyrene-4,5-oxide + H2O + NADP+ in the cytosol. MAR07000 (EC 1.14.14.1), encoded by CYP3A43 or CYP3A5 or CYP2C18 or CYP1B1 or CYP2C9 or CYP2C8 or CYP1A1 or CYP3A4 or CYP3A7 or CYP2C19 or CYP3A7-CYP3A51P. KEGG R07087; MetaNetX MNXR110795.
- benzo[a]pyrene + H+ + NADPH + O2 => benzo[a]pyrene-7,8-oxide + H2O + NADP+ in the cytosol. MAR06993 (EC 1.14.14.1), encoded by CYP3A43 or CYP3A5 or CYP2C18 or CYP1B1 or CYP2C9 or CYP2C8 or CYP1A1 or CYP3A4 or CYP3A7 or CYP2C19 or CYP3A7-CYP3A51P. KEGG R07080; MetaNetX MNXR110788.
- benzo[a]pyrene-7,8-oxide + H2O <=> benzo[a]pyrene-7,8-diol in the cytosol. MAR06996 (EC 3.3.2.9), encoded by EPHX1. KEGG R07082; MetaNetX MNXR110790.
- benzo[a]pyrene-7,8-diol + GSH + H+ => 7,8-dihydro-7-hydroxy-8-S-glutathionyl-benzo[a]pyrene + H2O in the cytosol. MAR06998 (EC 2.5.1.18), encoded by MGST1 or GSTO2 or GSTP1 or MGST2 or GSTT2 or GSTM1 or GSTM5 or GSTM3 or MGST3 or GSTO1 or GSTM4 or GSTA4 or GSTA3 or GSTA5 or GSTK1 or GSTM2 or GSTA1 or GSTA2. KEGG R07084; MetaNetX MNXR110792.
- benzo[a]pyrene-7,8-diol + H+ + NADPH + O2 => benzo[a]pyrene-7,8-dihydrodiol-9,10-oxide + H2O + NADP+ in the cytosol. MAR06999 (EC 1.14.14.1), encoded by CYP3A43 or CYP3A5 or CYP2C18 or CYP1B1 or CYP2C9 or CYP2C8 or CYP1A1 or CYP3A4 or CYP3A7 or CYP2C19 or CYP3A7-CYP3A51P. KEGG R07085; MetaNetX MNXR110793.
- benzo[a]pyrene + H+ + NADPH + O2 => benzo[a]pyrene-4,5-oxide + H2O + NADP+ in the cytosol. MAR06994 (EC 1.14.14.1), encoded by CYP3A43 or CYP3A5 or CYP2C18 or CYP1B1 or CYP2C9 or CYP2C8 or CYP1A1 or CYP3A4 or CYP3A7 or CYP2C19 or CYP3A7-CYP3A51P. KEGG R07081; MetaNetX MNXR110789.
- 4,5-dihydro-4-hydroxy-5-S-glutathionyl-benzo[a]pyrene <=> benzo[a]pyrene-4,5-oxide + GSH + H+ in the cytosol. MAR06995 (EC 2.5.1.18), encoded by MGST1 or GSTO2 or GSTP1 or MGST2 or GSTT2 or GSTM1 or GSTM5 or GSTM3 or MGST3 or GSTO1 or GSTM4 or GSTA4 or GSTA3 or GSTA5 or GSTK1 or GSTM2 or GSTA1 or GSTA2. KEGG R07083; MetaNetX MNXR110791.
- (1R,2S)-naphthalene 1,2-oxide + GSH => (1R)-hydroxy-(2R)-glutathionyl-1,2-dihydronaphthalene + H+ in the cytosol. MAR07003 (EC 2.5.1.18), encoded by MGST1 or GSTO2 or GSTP1 or MGST2 or GSTT2 or GSTM1 or GSTM5 or GSTM3 or MGST3 or GSTO1 or GSTM4 or GSTA4 or GSTA3 or GSTA5 or GSTK1 or GSTM2 or GSTA1 or GSTA2. KEGG R07002; MetaNetX MNXR110715.
- (1S,2R)-naphthalene 1,2-oxide + GSH => (1S)-hydroxy-(2S)-glutathionyl-1,2-dihydronaphthalene + H+ in the cytosol. MAR07013 (EC 2.5.1.18), encoded by MGST1 or GSTO2 or GSTP1 or MGST2 or GSTT2 or GSTM1 or GSTM5 or GSTM3 or MGST3 or GSTO1 or GSTM4 or GSTA4 or GSTA3 or GSTA5 or GSTK1 or GSTM2 or GSTA1 or GSTA2. KEGG R07004; MetaNetX MNXR110717.
- aflatoxin B1-exo-8,9-epoxide + GSH + H+ => aflatoxin B1-exo-8,9-epoxide-GSH in the cytosol. MAR07022 (EC 2.5.1.18), encoded by MGST1 or GSTO2 or GSTP1 or MGST2 or GSTT2 or GSTM1 or GSTM5 or GSTM3 or MGST3 or GSTO1 or GSTM4 or GSTA4 or GSTA3 or GSTA5 or GSTK1 or GSTM2 or GSTA1 or GSTA2. KEGG R09409; MetaNetX MNXR112833.
- GSH + trichloroethene => hydrochloride + S-(1,2-dichlorovinyl)glutathione in the cytosol. MAR07029 (EC 2.5.1.18), encoded by MGST1 or GSTO2 or GSTP1 or MGST2 or GSTT2 or GSTM1 or GSTM5 or GSTM3 or MGST3 or GSTO1 or GSTM4 or GSTA4 or GSTA3 or GSTA5 or GSTK1 or GSTM2 or GSTA1 or GSTA2. KEGG R07100; MetaNetX MNXR110808.
- bromobenzene-3,4-oxide + GSH + H+ => 3,4-dihydro-3-hydroxy-4-S-glutathionyl bromobenzene in the cytosol. MAR07041 (EC 2.5.1.18), encoded by MGST1 or GSTO2 or GSTP1 or MGST2 or GSTT2 or GSTM1 or GSTM5 or GSTM3 or MGST3 or GSTO1 or GSTM4 or GSTA4 or GSTA3 or GSTA5 or GSTK1 or GSTM2 or GSTA1 or GSTA2. KEGG R07069; MetaNetX MNXR110777.
- bromobenzene-2,3-oxide + GSH + H+ => 2,3-dihydro-2-S-glutathionyl-3-hydroxy bromobenzene in the cytosol. MAR07050 (EC 2.5.1.18), encoded by MGST1 or GSTO2 or GSTP1 or MGST2 or GSTT2 or GSTM1 or GSTM5 or GSTM3 or MGST3 or GSTO1 or GSTM4 or GSTA4 or GSTA3 or GSTA5 or GSTK1 or GSTM2 or GSTA1 or GSTA2. KEGG R07070; MetaNetX MNXR110778.
- 1-nitronaphthalene-5,6-oxide + GSH + H+ => 1-nitro-5-hydroxy-6-glutathionyl-5,6-dihydronaphthalene in the cytosol. MAR07079 (EC 2.5.1.18), encoded by MGST1 or GSTO2 or GSTP1 or MGST2 or GSTT2 or GSTM1 or GSTM5 or GSTM3 or MGST3 or GSTO1 or GSTM4 or GSTA4 or GSTA3 or GSTA5 or GSTK1 or GSTM2 or GSTA1 or GSTA2. KEGG R07025; MetaNetX MNXR110737.
- 1-nitronaphthalene-5,6-oxide + GSH + H+ => 1-nitro-5-glutathionyl-6-hydroxy-5,6-dihydronaphthalene in the cytosol. MAR07080 (EC 2.5.1.18), encoded by MGST1 or GSTO2 or GSTP1 or MGST2 or GSTT2 or GSTM1 or GSTM5 or GSTM3 or MGST3 or GSTO1 or GSTM4 or GSTA4 or GSTA3 or GSTA5 or GSTK1 or GSTM2 or GSTA1 or GSTA2. KEGG R07026; MetaNetX MNXR110738.
- 1-nitronaphthalene-7,8-oxide + GSH + H+ => 1-nitro-7-hydroxy-8-glutathionyl-7,8-dihydronaphthalene in the cytosol. MAR07083 (EC 2.5.1.18), encoded by MGST1 or GSTO2 or GSTP1 or MGST2 or GSTT2 or GSTM1 or GSTM5 or GSTM3 or MGST3 or GSTO1 or GSTM4 or GSTA4 or GSTA3 or GSTA5 or GSTK1 or GSTM2 or GSTA1 or GSTA2. KEGG R07023; MetaNetX MNXR110735.
- 1-nitronaphthalene-7,8-oxide + GSH + H+ => 1-nitro-7-glutathionyl-8-hydroxy-7,8-dihydronaphthalene in the cytosol. MAR07084 (EC 2.5.1.18), encoded by MGST1 or GSTO2 or GSTP1 or MGST2 or GSTT2 or GSTM1 or GSTM5 or GSTM3 or MGST3 or GSTO1 or GSTM4 or GSTA4 or GSTA3 or GSTA5 or GSTK1 or GSTM2 or GSTA1 or GSTA2. KEGG R07024; MetaNetX MNXR110736.
- 2,2-dichloroacetaldehyde + GSH + H+ => S-(2,2-dichloro-1-hydroxy)ethyl glutathione in the cytosol. MAR07089 (EC 2.5.1.18), encoded by MGST1 or GSTO2 or GSTP1 or MGST2 or GSTT2 or GSTM1 or GSTM5 or GSTM3 or MGST3 or GSTO1 or GSTM4 or GSTA4 or GSTA3 or GSTA5 or GSTK1 or GSTM2 or GSTA1 or GSTA2. KEGG R07091; MetaNetX MNXR110799.
- 2-bromoacetaldehyde + GSH => 2 H+ + hydrobromic acid + S-(formylmethyl)glutathione in the cytosol. MAR07100 (EC 2.5.1.18), encoded by MGST1 or GSTO2 or GSTP1 or MGST2 or GSTT2 or GSTM1 or GSTM5 or GSTM3 or MGST3 or GSTO1 or GSTM4 or GSTA4 or GSTA3 or GSTA5 or GSTK1 or GSTM2 or GSTA1 or GSTA2. KEGG R07116; MetaNetX MNXR110824.
- 3 H+ + S-(formylmethyl)glutathione => S-(2-hydroxyethyl)glutathione in the cytosol. MAR07106, no gene assigned. KEGG R07120; MetaNetX MNXR110828.
- 1,2-dibromoethane + GSH => glutathione episulfonium ion + 2 H+ + 2 hydrobromic acid in the cytosol. MAR07103, encoded by MGST1 or GSTO2 or GSTP1 or MGST2 or GSTT2 or GSTT2B or GSTM1 or GSTM5 or GSTM3 or MGST3 or GSTO1 or GSTM4 or GSTA4 or GSTA3 or GSTA5 or GSTK1 or GSTM2 or GSTA1 or GSTA2. KEGG R07113; MetaNetX MNXR110821. Closed in the default model.
- glutathione episulfonium ion + H2O => S-(2-hydroxyethyl)glutathione in the cytosol. MAR07104, no gene assigned. KEGG R07117; MetaNetX MNXR110825. Closed in the default model.
- H+ + NADPH + naphthalene + O2 => (1R,2S)-naphthalene 1,2-oxide + H2O + NADP+ in the cytosol. MAR07001 (EC 1.14.14.1), encoded by CYP3A43 or CYP3A5 or CYP2C18 or CYP1B1 or CYP2C9 or CYP2C8 or CYP1A1 or CYP3A4 or CYP3A7 or CYP2C19 or CYP3A7-CYP3A51P. KEGG R07000; MetaNetX MNXR110713. Closed in the default model.
- (1R,2S)-naphthalene 1,2-oxide + H2O => 1,2-dihydronaphthalene-1,2-diol in the cytosol. MAR07004 (EC 3.3.2.9), encoded by EPHX1. KEGG R07013; MetaNetX MNXR110726.
- 1,2-dihydronaphthalene-1,2-diol + NADP+ => H+ + NADPH + naphthalene-1,2-diol in the cytosol. MAR07005 (EC 1.3.1.20), encoded by DHDH or AKR1C2 or AKR1C1 or AKR1C3 or AKR1C4. KEGG R07015; MetaNetX MNXR97389.
- naphthalene-1,2-diol => 1,2-naphthoquinone + 2 H+ in the cytosol. MAR07006, no gene assigned. KEGG R07017; MetaNetX MNXR110729.
- 1,2-dihydronaphthalene-1,2-diol + H+ + NADPH + O2 => 1,2-dihydroxy-3,4-epoxy-1,2,3,4-tetrahydronaphthalene + H2O + NADP+ in the cytosol. MAR07007, no gene assigned. KEGG R07016; MetaNetX MNXR110728.
- (1R,2S)-naphthalene 1,2-oxide => 1-naphthol in the cytosol. MAR07008, no gene assigned. KEGG R07009; MetaNetX MNXR110722.
- 1-naphthol + H+ + NADPH + O2 => 1,4-dihydroxynaphthalene + H2O + NADP+ in the cytosol. MAR07009, no gene assigned. KEGG R07018; MetaNetX MNXR110730.
- 1,4-dihydroxynaphthalene => 1,4-naphthoquinone + 2 H+ in the cytosol. MAR07010, no gene assigned. KEGG R07019; MetaNetX MNXR110731.
- (1R,2S)-naphthalene 1,2-oxide => 2-naphthol in the cytosol. MAR07011, no gene assigned. KEGG R07011; MetaNetX MNXR110724. Closed in the default model.
- 2-naphthol + H+ + NADPH + O2 => H2O + NADP+ + naphthalene-1,2-diol in the cytosol. MAR07012, no gene assigned. KEGG R07020; MetaNetX MNXR110732. Closed in the default model.
- H+ + NADPH + naphthalene + O2 => (1S,2R)-naphthalene 1,2-oxide + H2O + NADP+ in the cytosol. MAR07002 (EC 1.14.14.1), encoded by CYP3A43 or CYP3A5 or CYP2C18 or CYP1B1 or CYP2C9 or CYP2C8 or CYP1A1 or CYP3A4 or CYP3A7 or CYP2C19 or CYP3A7-CYP3A51P. KEGG R07001; MetaNetX MNXR110714.
- (1S,2R)-naphthalene 1,2-oxide + H2O => 1,2-dihydronaphthalene-1,2-diol in the cytosol. MAR07014 (EC 3.3.2.9), encoded by EPHX1. KEGG R07014; MetaNetX MNXR110727.
- (1S,2R)-naphthalene 1,2-oxide => 1-naphthol in the cytosol. MAR07015, no gene assigned. KEGG R07010; MetaNetX MNXR110723. Closed in the default model.
- (1S,2R)-naphthalene 1,2-oxide => 2-naphthol in the cytosol. MAR07016, no gene assigned. KEGG R07012; MetaNetX MNXR110725. Closed in the default model.
- aflatoxin B1 + H+ + NADPH + O2 => aflatoxin Q1 + H2O + NADP+ in the cytosol. MAR07017 (EC 1.14.14.1), encoded by CYP3A43 or CYP3A5 or CYP2C18 or CYP1B1 or CYP2C9 or CYP2C8 or CYP1A1 or CYP3A4 or CYP3A7 or CYP2C19. KEGG R09404; MetaNetX MNXR112828.
- aflatoxin B1 + H+ + NADPH + O2 => aflatoxin M1 + H2O + NADP+ in the cytosol. MAR07018 (EC 1.14.14.1), encoded by CYP1A2. KEGG R09405; MetaNetX MNXR112829.
- aflatoxin M1 + H+ + NADPH + O2 <=> aflatoxin M1-8,9-epoxide + H2O + NADP+ in the cytosol. MAR07019 (EC 1.14.14.1), encoded by CYP3A43 or CYP3A5 or CYP2C18 or CYP1B1 or CYP2C9 or CYP2C8 or CYP1A1 or CYP3A4 or CYP3A7 or CYP2C19. KEGG R09406; MetaNetX MNXR112830.
- aflatoxin B1 + H+ + NADPH + O2 => aflatoxin B1-endo-8,9-epoxide + H2O + NADP+ in the cytosol. MAR07020 (EC 1.14.14.1), encoded by CYP1A2. KEGG R09407; MetaNetX MNXR112831.
- aflatoxin B1 + H+ + NADPH + O2 => aflatoxin B1-exo-8,9-epoxide + H2O + NADP+ in the cytosol. MAR07021 (EC 1.14.14.1), encoded by CYP3A43 or CYP3A5 or CYP2C18 or CYP1B1 or CYP2C9 or CYP2C8 or CYP1A1 or CYP3A4 or CYP3A7 or CYP2C19 or CYP3A7-CYP3A51P. KEGG R09408; MetaNetX MNXR112832. Closed in the default model.
- aflatoxin B1-exo-8,9-epoxide + H2O => aflatoxin B1 diol in the cytosol. MAR07023 (EC 3.3.2.9), encoded by EPHX1. KEGG R09410; MetaNetX MNXR112834.
- aflatoxin B1 diol => aflatoxin B1 dialdehyde + H+ in the cytosol. MAR07024, no gene assigned. KEGG R09411; MetaNetX MNXR112835.
- aflatoxin B1 dialdehyde + 2 H+ => 1,2,3,4-tetrahydro-alpha,7-dihydroxy-beta-(hydroxymethyl)-9-methoxy-3,4-dioxocyclopenta[c][1]benzopyran-6-propanal in the cytosol. MAR07025 (EC 1.1.1.11), encoded by AKR7A2 or AKR7A3. KEGG R09412; MetaNetX MNXR112836.
- 1,2,3,4-tetrahydro-alpha,7-dihydroxy-beta-(hydroxymethyl)-9-methoxy-3,4-dioxocyclopenta[c][1]benzopyran-6-propanal + 3 H+ => 6-[2,3-dihydroxy-1-(hydroxymethyl)propyl]-1,2-dihydro-7-hydroxy-9-methoxy-cyclopenta[c][1]benzopyran-3,4-dione in the cytosol. MAR07026 (EC 1.1.1.11), encoded by AKR7A2 or AKR7A3. KEGG R09414; MetaNetX MNXR112838.
- aflatoxin B1 dialdehyde + 2 H+ => alpha-(1,2-dihydroxyethyl)-1,2,3,4-tetrahydro-7-hydroxy-9-methoxy-3,4-dioxocyclopenta[c][1]benzopyran-6-acetaldehyde in the cytosol. MAR07027 (EC 1.1.1.11), encoded by AKR7A2 or AKR7A3. KEGG R09413; MetaNetX MNXR112837. Closed in the default model.
- alpha-(1,2-dihydroxyethyl)-1,2,3,4-tetrahydro-7-hydroxy-9-methoxy-3,4-dioxocyclopenta[c][1]benzopyran-6-acetaldehyde + 3 H+ => 6-[2,3-dihydroxy-1-(hydroxymethyl)propyl]-1,2-dihydro-7-hydroxy-9-methoxy-cyclopenta[c][1]benzopyran-3,4-dione in the cytosol. MAR07028 (EC 1.1.1.11), encoded by AKR7A2 or AKR7A3. KEGG R09415; MetaNetX MNXR112839. Closed in the default model.
- H+ + NADPH + O2 + trichloroethene => H2O + NADP+ + TAG epoxide in the cytosol. MAR07030 (EC 1.14.14.1), encoded by CYP3A43 or CYP3A5 or CYP2C18 or CYP1B1 or CYP2C9 or CYP2C8 or CYP1A1 or CYP3A4 or CYP3A7 or CYP2C19 or CYP3A7-CYP3A51P. KEGG R07098; MetaNetX MNXR110806.
- TAG epoxide => dichloroacetyl chloride in the cytosol. MAR07031, no gene assigned. KEGG R07102; MetaNetX MNXR110810.
- dichloroacetyl chloride + 2 NADPH + O2 => chloride + dichloroacetate + H2O + 2 NADP+ in the cytosol. MAR07032, no gene assigned. KEGG R07103; MetaNetX MNXR110811.
- H+ + NADPH + O2 + trichloroethene => chloral + H2O + NADP+ in the cytosol. MAR07033 (EC 1.14.14.1), encoded by CYP3A43 or CYP3A5 or CYP2C18 or CYP1B1 or CYP2C9 or CYP2C8 or CYP1A1 or CYP3A4 or CYP3A7 or CYP2C19 or CYP3A7-CYP3A51P. KEGG R07099; MetaNetX MNXR110807.
- chloral + H2O => chloral hydrate in the cytosol. MAR07034, no gene assigned. KEGG R07101; MetaNetX MNXR110809.
- chloral hydrate + NAD+ => 2 H+ + NADH + trichloroacetate in the cytosol. MAR07035 (EC 1.2.1.5), encoded by ALDH3B1 or ALDH3A1 or ALDH3B2 or ALDH1A3. KEGG R07104; MetaNetX MNXR110812. Closed in the default model.
- NADPH + trichloroacetate => chloride + dichloroacetate + NADP+ in the cytosol. MAR07037, no gene assigned. KEGG R07123; MetaNetX MNXR110830. Closed in the default model.
- chloral hydrate + H+ + NADH => H2O + NAD+ + trichloroethanol in the cytosol. MAR07038 (EC 1.1.1.1), encoded by ADHFE1 or ADH6 or ADH1A or ADH7 or ADH1B or ADH5 or ADH4 or ADH1C. KEGG R07105; MetaNetX MNXR110813.
- H+ + 2 NADPH + 2 O2 + trichloroethanol => 3 H2O + 2 NADP+ + trichloroacetate in the cytosol. MAR07036 (EC 1.14.14.1), encoded by CYP3A43 or CYP3A5 or CYP2C18 or CYP1B1 or CYP2C9 or CYP2C8 or CYP1A1 or CYP3A4 or CYP3A7 or CYP2C19 or CYP3A7-CYP3A51P. KEGG R07107; MetaNetX MNXR110815. Closed in the default model.
- trichloroethanol + UDP-glucuronate => H+ + trichloroethanol glucuronide + UDP in the cytosol. MAR07039 (EC 2.4.1.17), encoded by UGT2B10 or UGT2A3 or UGT2B28 or UGT3A1 or UGT2B4 or UGT1A6 or UGT3A2 or UGT2B7 or UGT2A1 or UGT2B15 or UGT2B17 or UGT2B11 or UGT1A5 or UGT1A9 or UGT1A1 or UGT1A8 or UGT1A10 or UGT1A3 or UGT1A7 or UGT1A4. KEGG R07106; MetaNetX MNXR110814.
- bromobenzene + H+ + NADPH + O2 => bromobenzene-3,4-oxide + H2O + NADP+ in the cytosol. MAR07040 (EC 1.14.14.1), encoded by CYP3A43 or CYP3A5 or CYP2C18 or CYP1B1 or CYP2C9 or CYP2C8 or CYP1A1 or CYP3A4 or CYP3A7 or CYP2C19 or CYP3A7-CYP3A51P. KEGG R07066; MetaNetX MNXR110774.
- bromobenzene-3,4-oxide + H2O => bromobenzene-3,4-dihydrodiol in the cytosol. MAR07042 (EC 3.3.2.9), encoded by EPHX1. KEGG R07071; MetaNetX MNXR110779.
- bromobenzene-3,4-dihydrodiol => 4-bromocatechol + 2 H+ in the cytosol. MAR07047, no gene assigned. KEGG R07078; MetaNetX MNXR110786.
- 4-bromocatechol => 4-bromo-3,5-cyclohexadiene-1,2-dione + 2 H+ in the cytosol. MAR07046, no gene assigned. KEGG R07077; MetaNetX MNXR110785.
- bromobenzene-3,4-oxide => 4-bromophenol in the cytosol. MAR07043, no gene assigned. KEGG R07073; MetaNetX MNXR110781. Closed in the default model.
- 4-bromophenol + H+ + NADPH + O2 => 4-bromophenol-2,3-epoxide + H2O + NADP+ in the cytosol. MAR07044 (EC 1.14.14.1), encoded by CYP2E1. KEGG R07075; MetaNetX MNXR110783. Closed in the default model.
- 4-bromophenol-2,3-epoxide => 4-bromocatechol in the cytosol. MAR07045, no gene assigned. KEGG R07076; MetaNetX MNXR110784. Closed in the default model.
- bromobenzene + H+ + NADPH + O2 <=> bromobenzene-2,3-oxide + H2O + NADP+ in the cytosol. MAR07048 (EC 1.14.14.1), encoded by CYP3A43 or CYP3A5 or CYP2C18 or CYP1B1 or CYP2C9 or CYP2C8 or CYP1A1 or CYP3A4 or CYP3A7 or CYP2C19 or CYP3A7-CYP3A51P. KEGG R07068; MetaNetX MNXR110776.
- 2-bromophenol <=> bromobenzene-2,3-oxide in the cytosol. MAR07049, no gene assigned. KEGG R07074; MetaNetX MNXR110782.
- 7,12-dimethylbenz[a]anthracene + H+ + NADPH + O2 => 1a,11b-dihydro-4,9-dimethylbenz[a]anthra[3,4-b]oxirene + H2O + NADP+ in the cytosol. MAR07052 (EC 1.14.14.1), encoded by CYP1B1. KEGG R09416; MetaNetX MNXR112840.
- 1a,11b-dihydro-4,9-dimethylbenz[a]anthra[3,4-b]oxirene + H2O => trans-3,4-dihydro-3,4-dihydroxy-7,12-dimethylbenz[a]anthracene in the cytosol. MAR07055 (EC 3.3.2.9), encoded by EPHX1. KEGG R09417; MetaNetX MNXR112841.
- H+ + NADPH + O2 + trans-3,4-dihydro-3,4-dihydroxy-7,12-dimethylbenz[a]anthracene => (1aalpha,2beta,3alpha,11calpha)-1a,2,3,11c-tetrahydro-6,11-dimethylbenzo[6,7]phenanthro[3,4-b]oxirene-2,3-diol + H2O + NADP+ in the cytosol. MAR07056 (EC 1.14.14.1), encoded by CYP3A43 or CYP3A5 or CYP2C18 or CYP1B1 or CYP2C9 or CYP2C8 or CYP1A1 or CYP3A4 or CYP3A7 or CYP2C19 or CYP3A7-CYP3A51P. KEGG R09418; MetaNetX MNXR112842.
- 7,12-dimethylbenz[a]anthracene + H+ + NADPH + O2 => 7-hydroxymethyl-12-methylbenz[a]anthracene + H2O + NADP+ in the cytosol. MAR07053 (EC 1.14.14.1), encoded by CYP3A43 or CYP3A5 or CYP2C18 or CYP1B1 or CYP2C9 or CYP2C8 or CYP1A1 or CYP3A4 or CYP3A7 or CYP2C19. KEGG R09441; MetaNetX MNXR112864.
- 7-hydroxymethyl-12-methylbenz[a]anthracene + PAPS => 7-hydroxymethyl-12-methylbenz[a]anthracene sulfate + PAP in the cytosol. MAR07057 (EC 2.8.2.14), encoded by SULT2A1. KEGG R09444; MetaNetX MNXR112867.
- 7,12-dimethylbenz[a]anthracene + H+ + NADPH + O2 => 7,12-dimethylbenz[a]anthracene 5,6-oxide + H2O + NADP+ in the cytosol. MAR07054 (EC 1.14.14.1), encoded by CYP3A43 or CYP3A5 or CYP2C18 or CYP1B1 or CYP2C9 or CYP2C8 or CYP1A1 or CYP3A4 or CYP3A7 or CYP2C19 or CYP3A7-CYP3A51P. KEGG R09442; MetaNetX MNXR112865.
- 7,12-dimethylbenz[a]anthracene 5,6-oxide + H2O => trans-5,6-dihydro-5,6-dihydroxy-7,12-dimethylbenz[a]anthracene in the cytosol. MAR07058 (EC 3.3.2.9), encoded by EPHX1. KEGG R09443; MetaNetX MNXR112866.
- 4-(n-nitrosomethylamino)-1-(3-pyridyl)-1-butanone + H+ + NADPH => 4-(methylnitrosamino)-1-(3-pyridyl)-1-butanol + NADP+ in the cytosol. MAR07059 (EC 1.1.1.146, 1.1.1.184, 1.3.1.20), encoded by DHDH or HSD11B1 or AKR1C2 or CBR1 or CBR3 or AKR1C1 or AKR1C3 or AKR1C4. KEGG R09420; MetaNetX MNXR112844.
- 4-(methylnitrosamino)-1-(3-pyridyl)-1-butanol + H+ + NADPH + O2 => 1-(methylnitrosoamino)-4-(3-pyridinyl)-1,4-butanediol + H2O + NADP+ in the cytosol. MAR07063, encoded by CYP2A13. KEGG R09424; MetaNetX MNXR112848.
- 1-(methylnitrosoamino)-4-(3-pyridinyl)-1,4-butanediol => 5-(3-pyridyl)-2-hydroxytetrahydrofuran + N-nitrosomethanamine in the cytosol. MAR07073, no gene assigned. KEGG R09434; MetaNetX MNXR112858.
- 5-(3-pyridyl)-2-hydroxytetrahydrofuran + NADPH + O2 => gamma-hydroxy-3-pyridinebutanoate + H2O + NADP+ in the cytosol. MAR07074, no gene assigned. KEGG R09439; MetaNetX MNXR112862.
- 4-(methylnitrosamino)-1-(3-pyridyl)-1-butanol + H+ + NADPH + O2 => alpha-[3-[(hydroxymethyl)nitrosoamino]propyl]-3-pyridinemethanol + H2O + NADP+ in the cytosol. MAR07064, encoded by CYP2A13. KEGG R09425; MetaNetX MNXR112849. Closed in the default model.
- alpha-[3-[(hydroxymethyl)nitrosoamino]propyl]-3-pyridinemethanol => alpha-[3-(nitrosoamino)propyl]-3-pyridinemethanol + formaldehyde in the cytosol. MAR07077, no gene assigned. KEGG R09432; MetaNetX MNXR112856. Closed in the default model.
- alpha-[3-(nitrosoamino)propyl]-3-pyridinemethanol => 1-(3-pyridinyl)-1,4-butanediol + nitrogen in the cytosol. MAR07075, no gene assigned. KEGG R09436; MetaNetX MNXR112860. Closed in the default model.
- 1-(3-pyridinyl)-1,4-butanediol + NADPH + O2 => gamma-hydroxy-3-pyridinebutanoate + 2 H+ + H2O + NADP+ in the cytosol. MAR07076, no gene assigned. KEGG R09440; MetaNetX MNXR112863. Closed in the default model.
- 4-(methylnitrosamino)-1-(3-pyridyl)-1-butanol + UDP-glucuronate => 4-(methylnitrosamino)-1-(3-pyridyl)-1-butanol glucuronide + UDP in the cytosol. MAR07065 (EC 2.4.1.17), encoded by UGT2B10 or UGT2A3 or UGT2B28 or UGT3A1 or UGT2B4 or UGT1A6 or UGT3A2 or UGT2B7 or UGT2A1 or UGT2B15 or UGT2B17 or UGT2B11 or UGT1A5 or UGT1A9 or UGT1A1 or UGT1A8 or UGT1A10 or UGT1A3 or UGT1A7 or UGT1A4. KEGG R09426; MetaNetX MNXR112850.
- 4-(methylnitrosamino)-1-(3-pyridyl)-1-butanol + UDP-glucuronate => NNAL-N-glucuronide + UDP in the cytosol. MAR07066 (EC 2.4.1.17), encoded by UGT2B10 or UGT2A3 or UGT2B28 or UGT3A1 or UGT2B4 or UGT1A6 or UGT3A2 or UGT2B7 or UGT2A1 or UGT2B15 or UGT2B17 or UGT2B11 or UGT1A5 or UGT1A9 or UGT1A1 or UGT1A8 or UGT1A10 or UGT1A3 or UGT1A7 or UGT1A4. KEGG R09427; MetaNetX MNXR112851.
- 4-(methylnitrosamino)-1-(3-pyridyl)-1-butanol + H+ + NADPH + O2 => 4-(methylnitrosamino)-1-(3-pyridyl-N-oxide)-1-butanol + H2O + NADP+ in the cytosol. MAR07067, no gene assigned. KEGG R09430; MetaNetX MNXR112854.
- 4-(n-nitrosomethylamino)-1-(3-pyridyl)-1-butanone + H+ + NADPH + O2 => 4-[(hydroxymethyl)nitrosoamino]-1-(3-pyridinyl)-1-butanone + H2O + NADP+ in the cytosol. MAR07060 (EC 1.14.14.1), encoded by CYP3A43 or CYP3A5 or CYP2C18 or CYP1B1 or CYP2C9 or CYP2C8 or CYP1A1 or CYP3A4 or CYP3A7 or CYP2C19 or CYP3A7-CYP3A51P. KEGG R09421; MetaNetX MNXR112845.
- 4-[(hydroxymethyl)nitrosoamino]-1-(3-pyridinyl)-1-butanone => 4-(nitrosoamino)-1-(3-pyridinyl)-1-butanone + formaldehyde in the cytosol. MAR07068, no gene assigned. KEGG R09431; MetaNetX MNXR112855.
- 4-(nitrosoamino)-1-(3-pyridinyl)-1-butanone => 4-hydroxy-1-(3-pyridinyl)-1-butanone + nitrogen in the cytosol. MAR07069, no gene assigned. KEGG R09435; MetaNetX MNXR112859.
- 4-hydroxy-1-(3-pyridinyl)-1-butanone + NADPH + O2 => 3-succinoylpyridine + H+ + H2O + NADP+ in the cytosol. MAR07070, no gene assigned. KEGG R09438; MetaNetX MNXR112861.
- 4-(n-nitrosomethylamino)-1-(3-pyridyl)-1-butanone + H+ + NADPH + O2 => 4-hydroxy-4-(methylnitrosoamino)-1-(3-pyridinyl)-1-butanone + H2O + NADP+ in the cytosol. MAR07061 (EC 1.14.14.1), encoded by CYP2D6 or CYP2E1 or CYP2A13 or CYP2A7 or CYP2A6. KEGG R09423; MetaNetX MNXR112847. Closed in the default model.
- 4-hydroxy-4-(methylnitrosoamino)-1-(3-pyridinyl)-1-butanone => 4-oxo-1-(3-pyridyl)-1-butanone + N-nitrosomethanamine in the cytosol. MAR07071, no gene assigned. KEGG R09433; MetaNetX MNXR112857. Closed in the default model.
- 4-oxo-1-(3-pyridyl)-1-butanone + H+ + NADPH + O2 => 3-succinoylpyridine + H2O + NADP+ in the cytosol. MAR07072, no gene assigned. KEGG R09437. Closed in the default model.
- 4-(n-nitrosomethylamino)-1-(3-pyridyl)-1-butanone + H+ + NADPH + O2 => 4-(methylnitrosamino)-1-(1-oxido-3-pyridinyl)-1-butanone + H2O + NADP+ in the cytosol. MAR07062, no gene assigned. KEGG R09429; MetaNetX MNXR112853.
- 1-nitronaphthalene + 2 H+ + NADPH + O2 => 1-nitronaphthalene-5,6-oxide + H2O + NADP+ in the cytosol. MAR07078 (EC 1.14.14.1), encoded by CYP3A43 or CYP3A5 or CYP2C18 or CYP1B1 or CYP2C9 or CYP2C8 or CYP1A1 or CYP3A4 or CYP3A7 or CYP2C19 or CYP3A7-CYP3A51P. KEGG R07022; MetaNetX MNXR110734.
- 1-nitronaphthalene-5,6-oxide + H2O => 1-nitro-5,6-dihydroxy-dihydronaphthalene in the cytosol. MAR07081 (EC 3.3.2.9), encoded by EPHX1. KEGG R07027; MetaNetX MNXR110739.
- 1-nitronaphthalene + 2 H+ + NADPH + O2 => 1-nitronaphthalene-7,8-oxide + H2O + NADP+ in the cytosol. MAR07082 (EC 1.14.14.1), encoded by CYP3A43 or CYP3A5 or CYP2C18 or CYP1B1 or CYP2C9 or CYP2C8 or CYP1A1 or CYP3A4 or CYP3A7 or CYP2C19 or CYP3A7-CYP3A51P. KEGG R07021; MetaNetX MNXR110733.
- 1-nitronaphthalene + 3 H+ => 1-nitrosonaphthalene + H2O in the cytosol. MAR07085, no gene assigned. KEGG R07028; MetaNetX MNXR110740.
- 1-nitrosonaphthalene + 2 H+ => N-hydroxy-1-aminonaphthalene in the cytosol. MAR07086, no gene assigned. KEGG R07029; MetaNetX MNXR110741.
- 2 H+ + N-hydroxy-1-aminonaphthalene => 1-naphthylamine + H2O in the cytosol. MAR07087, no gene assigned. KEGG R07030; MetaNetX MNXR110742.
- 1,1-dichloroethylene + H+ + NADPH + O2 => 2,2-dichloroacetaldehyde + H2O + NADP+ in the cytosol. MAR07088 (EC 1.14.14.1), encoded by CYP3A43 or CYP3A5 or CYP2C18 or CYP1B1 or CYP2C9 or CYP2C8 or CYP1A1 or CYP3A4 or CYP3A7 or CYP2C19 or CYP3A7-CYP3A51P. KEGG R07088; MetaNetX MNXR110796.
- 2,2-dichloroacetaldehyde + H2O => 2,2-dichloro-1,1-ethanediol in the cytosol. MAR07090, no gene assigned. KEGG R07095; MetaNetX MNXR110803.
- 1,2-dibromoethane + NADPH + O2 => 2-bromoacetaldehyde + H2O + hydrobromic acid + NADP+ in the cytosol. MAR07099 (EC 1.14.14.1), encoded by CYP2E1. KEGG R07112; MetaNetX MNXR110820.
- PAPS + PNP => 4-nitrophenyl-sulfate + H+ + PAP in the cytosol. MAR07688 (EC 2.8.2.1), encoded by SULT1A1 or SULT1A2 or SULT1A4 or SULT1A3. MetaNetX MNXR95042. Closed in the default model.
- debrisoquin + H+ + NADPH + O2 => 4-hydroxy-debrisoquine + H2O + NADP+ in the cytosol. MAR08032 (EC 1.14.13.-), encoded by CYP2C9 or CYP2C19. MetaNetX MNXR102280.
- H+ + NADPH + O2 + PNP => 4-nitrocatechol + H2O + NADP+ in the cytosol. MAR08034 (EC 1.14.13.-), encoded by CYP2E1. MetaNetX MNXR102281. Closed in the default model.
- H+ + lauric acid + NADPH + O2 => 12-hydroxydodecanoic acid + H2O + NADP+ in the cytosol. MAR08036 (EC 1.14.15.3), encoded by CYP4A22 or CYP4A11. MetaNetX MNXR99233. Closed in the default model.
- H+ + myristic acid + NADPH + O2 => 14-hydroxytetradecanoic acid + H2O + NADP+ in the cytosol. MAR08037 (EC 1.14.15.3), encoded by CYP4A22 or CYP4A11. MetaNetX MNXR99236. Closed in the default model.
- H+ + NADPH + O2 + palmitate => 16-hydroxyhexadecanoic acid + H2O + NADP+ in the cytosol. MAR08038 (EC 1.14.15.3), encoded by CYP4A22 or CYP4A11. KEGG R09451; MetaNetX MNXR99233. Closed in the default model.
- coumarin + H+ + NADPH + O2 => H2O + NADP+ + umbelliferone in the cytosol. MAR08040 (EC 1.14.14.1), encoded by CYP2A13 or CYP2A7 or CYP2A6. MetaNetX MNXR102272. Closed in the default model.
- antipyrine + H+ + NADPH + 0.5 O2 => edaravone + methanol + NADP+ in the cytosol. MAR08043 (EC 1.14.14.1), encoded by CYP2C18. MetaNetX MNXR102273. Closed in the default model.
- H+ + NADPH + O2 + omeprazole => 5-hydroxy-omeprazole + H2O + NADP+ in the cytosol. MAR08046 (EC 1.14.13.-), encoded by CYP2C19. MetaNetX MNXR102274.
- H+ + NADPH + O2 + paclitaxel => 6-hydroxypaclitaxel + H2O + NADP+ in the cytosol. MAR08049 (EC 1.14.14.1), encoded by CYP2C8. MetaNetX MNXR102275. Closed in the default model.
- H+ + NADPH + O2 + tolbutamide => 4-hydroxy-tolbutamide + H2O + NADP+ in the cytosol. MAR08052 (EC 1.14.13.-), encoded by CYP2C9. MetaNetX MNXR102276. Closed in the default model.
- H+ + NADPH + nifedipine + O2 => H2O + hydroxy-nifedipine + NADP+ in the cytosol. MAR08055 (EC 1.14.13.32), encoded by CYP3A4. MetaNetX MNXR102284. Closed in the default model.
- ebastine + H+ + NADPH + O2 => H2O + hydroxylated-ebastine + NADP+ in the endoplasmic reticulum. MAR08059 (EC 1.14.14.1), encoded by CYP4F12. MetaNetX MNXR102292. Closed in the default model.
- H+ + limonene + NADPH + O2 => (-)-trans-carveol + H2O + NADP+ in the cytosol. MAR08596 (EC 1.14.13.80), encoded by CYP2C9 or CYP2C19. MetaNetX MNXR102277.
- H+ + limonene + NADPH + O2 => H2O + NADP+ + perillyl alcohol in the cytosol. MAR08598, encoded by CYP2C9 or CYP2C19. MetaNetX MNXR102278. Closed in the default model.
- (+)-alpha-pinene + H+ + NADPH + O2 => alpha-pinene-oxide + H2O + NADP+ in the cytosol. MAR08601, encoded by CYP2C9 or CYP2C19. MetaNetX MNXR102279. Closed in the default model.
- 4-nitrophenyl-phosphate + H2O => Pi + PNP in the extracellular. MAR09569 (EC 3.1.3.1, 3.1.3.2, 3.1.3.41), encoded by ALDH3B1 or ACP3 or ACP5 or ACP2 or ACP4 or ACP1 or PXYLP1 or ALPL or ACP6 or ALPP or ALPG or ALPI or ALDH1A3. PMID 11797369, 1730777, 388794. KEGG R03024; MetaNetX MNXR105353, MNXR107896. Closed in the default model.
Boundary reactions, extracellular, closed by default: lovastatin-hydroxyacid form; pitavastatin-M13.